Polycyclic aromatic hydrocarbon degradation in Gluconacetobacter diazotrophicus (strain ATCC 49037 / DSM 5601 / PAl5)
Subsystem of Path2Models BMID000000142599, a genome-scale metabolic model of Gluconacetobacter diazotrophicus (strain ATCC 49037 / DSM 5601 / PAl5). It holds 1 reaction.
The model assigns no subsystems; reactions are grouped by the KEGG pathway of their KEGG reaction, so a group may be only a fragment of its pathway. Arrows are two-way because the pipeline did not curate directions.

reaction | equation | compartment | EC | gene rule | PMID
Protocatechuate:oxygen 3,4-oxidoreductase (decyclizing) | 2 H(+) + 3-carboxy-cis,cis-muconate(3-) <=> 3,4-dihydroxybenzoate + dioxygen | intracellular | 1.13.11.3 | - | -